Andres (Talon-Jost/SynCom): 4-oxopentanoate degradation
Organism: an organism or community that the file does not name
29 reactions and 10 genes.

1. Succinyl-CoA:acetyl-CoA C-acyltransferase (rxn00598_c0), EC 2.3.1.16
   CoA + 3-Oxoadipyl-CoA => Acetyl-CoA + Succinyl-CoA  (cytosol)
   Genes: gnl_DSMZ_unitig_0_quiver_consensus_3199167_3200423

2. acetyl-CoA:propanoyl-CoA 2-C-acetyltransferase (rxn00676_c0), EC 2.3.1.16
   Acetyl-CoA + Propionyl-CoA <=> CoA + 2-Methylacetoacetyl-CoA  (cytosol)
   Genes: gnl_DSMZ_unitig_0_quiver_consensus_3199167_3200423

3. butanoyl-CoA:acetyl-CoA C-butanoyltransferase (rxn00874_c0), EC 2.3.1.16
   Acetyl-CoA + Butyryl-CoA <=> CoA + 3-Oxohexanoyl-CoA  (cytosol)
   Genes: gnl_DSMZ_unitig_0_quiver_consensus_3199167_3200423

4. (3R)-3-Hydroxyacyl-CoA:NADP+ oxidoreductase (rxn12770_c0), EC 1.1.1.36
   H+ + NADPH + 3-Oxohexanoyl-CoA <=> NADP + (R)-Hydroxyhexanoyl-CoA  (cytosol)
   Genes: gnl_DSMZ_unitig_0_quiver_consensus_2001733_2003865 or gnl_DSMZ_unitig_0_quiver_consensus_2122759_2124903 or gnl_DSMZ_unitig_0_quiver_consensus_3621343_3620585

5. Octanoyl-CoA:acetyl-CoA C-acyltransferase (rxn02680_c0), EC 2.3.1.16
   Acetyl-CoA + Octanoyl-CoA <=> CoA + 3-Oxodecanoyl-CoA  (cytosol)
   Genes: gnl_DSMZ_unitig_0_quiver_consensus_3199167_3200423

6. (3R)-3-Hydroxyacyl-CoA:NADP+ oxidoreductase (rxn12767_c0), EC 1.1.1.36
   H+ + NADPH + 3-Oxodecanoyl-CoA <=> NADP + (R)-Hydroxydecanoyl-CoA  (cytosol)
   Genes: gnl_DSMZ_unitig_0_quiver_consensus_2001733_2003865 or gnl_DSMZ_unitig_0_quiver_consensus_2122759_2124903 or gnl_DSMZ_unitig_0_quiver_consensus_3621343_3620585

7. myristoyl-CoA:acetylCoA C-myristoyltransferase (rxn02804_c0), EC 2.3.1.16
   Acetyl-CoA + Myristoyl-CoA <=> CoA + 3-Oxopalmitoyl-CoA  (cytosol)
   Genes: gnl_DSMZ_unitig_0_quiver_consensus_3199167_3200423

8. Decanoyl-CoA:acetyl-CoA C-acyltransferase (rxn03243_c0), EC 2.3.1.16
   Acetyl-CoA + Decanoyl-CoA <=> CoA + 3-Oxododecanoyl-CoA  (cytosol)
   Genes: gnl_DSMZ_unitig_0_quiver_consensus_3199167_3200423

9. (R)-Hydroxyacyl-CoA:NADP oxidoreductase (rxn12768_c0), EC 1.1.1.36
   H+ + NADPH + 3-Oxododecanoyl-CoA <=> NADP + (R)-3-Hydroxydodecanoyl-CoA  (cytosol)
   Genes: gnl_DSMZ_unitig_0_quiver_consensus_2001733_2003865 or gnl_DSMZ_unitig_0_quiver_consensus_2122759_2124903 or gnl_DSMZ_unitig_0_quiver_consensus_3621343_3620585

10. Hexanoyl-CoA:acetyl-CoA C-acyltransferase (rxn03248_c0), EC 2.3.1.16
   Acetyl-CoA + Hexanoyl-CoA <=> CoA + 3-Oxooctanoyl-CoA  (cytosol)
   Genes: gnl_DSMZ_unitig_0_quiver_consensus_3199167_3200423

11. (3R)-3-Hydroxyacyl-CoA:NADP+ oxidoreductase (rxn12771_c0), EC 1.1.1.36
   H+ + NADPH + 3-Oxooctanoyl-CoA <=> NADP + (R)-Hydroxyoctanoyl-CoA  (cytosol)
   Genes: gnl_DSMZ_unitig_0_quiver_consensus_2001733_2003865 or gnl_DSMZ_unitig_0_quiver_consensus_2122759_2124903 or gnl_DSMZ_unitig_0_quiver_consensus_3621343_3620585

12. rxn03796 (rxn03796_c0), EC 2.3.1.16
   CoA + Benzoyl acetyl-CoA <=> H+ + Acetyl-CoA + Benzoyl-CoA  (cytosol)
   Genes: gnl_DSMZ_unitig_0_quiver_consensus_3199167_3200423

13. Acyl-CoA:acetyl-CoA C-acyltransferase (rxn05831_c0), EC 2.3.1.16
   Acetyl-CoA + Acyl-CoA <=> CoA + 3-Oxoacyl-CoA  (cytosol)
   Genes: gnl_DSMZ_unitig_0_quiver_consensus_3199167_3200423

14. (3R)-3-Hydroxyacyl-CoA:NADP+ oxidoreductase (rxn06038_c0), EC 1.1.1.36
   NADP + (R)-3-Hydroxyacyl-CoA <=> H+ + NADPH + 3-Oxoacyl-CoA  (cytosol)
   Genes: gnl_DSMZ_unitig_0_quiver_consensus_2001733_2003865 or gnl_DSMZ_unitig_0_quiver_consensus_2122759_2124903 or gnl_DSMZ_unitig_0_quiver_consensus_3621343_3620585

15. Lauroyl-CoA:acetyl-CoA C-acyltransferase (rxn06510_c0), EC 2.3.1.16
   Acetyl-CoA + Lauroyl-CoA <=> CoA + 3-Oxotetradecanoyl-CoA  (cytosol)
   Genes: gnl_DSMZ_unitig_0_quiver_consensus_3199167_3200423

16. (3R)-3-Hydroxyacyl-CoA:NADP+ oxidoreductase (rxn12769_c0), EC 1.1.1.36
   H+ + NADPH + 3-Oxotetradecanoyl-CoA <=> NADP + (R)-3-hydroxytetradecanoyl-coa  (cytosol)
   Genes: gnl_DSMZ_unitig_0_quiver_consensus_2001733_2003865 or gnl_DSMZ_unitig_0_quiver_consensus_2122759_2124903 or gnl_DSMZ_unitig_0_quiver_consensus_3621343_3620585

17. rxn07681 (rxn07681_c0), EC 2.3.1.16
   Acetyl-CoA + OPC6-CoA <=> CoA + 3-Oxo-OPC8-CoA  (cytosol)
   Genes: gnl_DSMZ_unitig_0_quiver_consensus_3199167_3200423

18. rxn07685 (rxn07685_c0), EC 2.3.1.16
   Acetyl-CoA + OPC4-CoA <=> CoA + 3-Oxo-OPC6-CoA  (cytosol)
   Genes: gnl_DSMZ_unitig_0_quiver_consensus_3199167_3200423

19. rxn07689 (rxn07689_c0), EC 2.3.1.16
   Acetyl-CoA + (+)-7-Isojasmonic acid CoA <=> CoA + 3-Oxo-OPC4-CoA  (cytosol)
   Genes: gnl_DSMZ_unitig_0_quiver_consensus_3199167_3200423

20. rxn07727 (rxn07727_c0), EC 2.3.1.16
   Acetyl-CoA + (4Z,7Z,10Z,13Z,16Z,19Z)-Docosahexaenoyl-CoA <=> CoA + (6Z,9Z,12Z,15Z,18Z,21Z)-3-Oxotetracosahexa-6,9,12,15,18,21-enoyl-CoA  (cytosol)
   Genes: gnl_DSMZ_unitig_0_quiver_consensus_3199167_3200423

21. rxn07743 (rxn07743_c0), EC 2.3.1.16
   Acetyl-CoA + (4Z,7Z,10Z,13Z,16Z)-Docosapentaenoyl-CoA <=> CoA + (6Z,9Z,12Z,15Z,18Z)-3-Oxotetracosapenta-6,9,12,15,18-enoyl-CoA  (cytosol)
   Genes: gnl_DSMZ_unitig_0_quiver_consensus_3199167_3200423

22. 7-methyl-3-oxo-6-octenoyl-CoA:acetyl-CoA C-acyltransferase (rxn07880_c0), EC 2.3.1.16
   CoA + 7-Methyl-3-oxo-6-octenoyl-CoA <=> Acetyl-CoA + 5-Methylhex-4-enoyl-CoA  (cytosol)
   Genes: gnl_DSMZ_unitig_0_quiver_consensus_3199167_3200423

23. 3-methylcrotonyl-CoA:acetyl-CoA C-acyltransferase (rxn07884_c0), EC 2.3.1.16
   CoA + 5-Methyl-3-oxo-4-hexenoyl-CoA <=> H+ + Acetyl-CoA + Dimethylacryloyl-CoA  (cytosol)
   Genes: gnl_DSMZ_unitig_0_quiver_consensus_3199167_3200423

24. Butanoate:CoA ligase (AMP-forming) (rxn00873_c0), EC 6.2.1.3
   ATP + CoA + Butyrate => PPi + H+ + AMP + Butyryl-CoA  (cytosol)
   Genes: gnl_DSMZ_unitig_0_quiver_consensus_3200476_3202149 or gnl_DSMZ_unitig_0_quiver_consensus_4565180_4563591 or gnl_DSMZ_unitig_0_quiver_consensus_5015478_5013751 or gnl_DSMZ_unitig_0_quiver_consensus_5258049_5256388 or gnl_DSMZ_unitig_0_quiver_consensus_5260070_5258406

25. acetyl-CoA C-acyltransferase, putative / 3-ketoacyl-CoA thiolase, putative (rxn03288_c0), EC 2.3.1.16
   CoA + 3alpha,7alpha-Dihydroxy-5beta-24-oxocholestanoyl-CoA => Propionyl-CoA + Chenodeoxyglycocholoyl-CoA  (cytosol)
   Genes: gnl_DSMZ_unitig_0_quiver_consensus_3199167_3200423

26. 3-ketoacyl-CoA thiolase (rxn08767_c0), EC 2.3.1.16
   CoA + 3-Oxostearoyl-CoA => H+ + Acetyl-CoA + Palmitoyl-CoA  (cytosol)
   Genes: gnl_DSMZ_unitig_0_quiver_consensus_3199167_3200423

27. 3_Hydroxybutyryl_CoA_reductase (rxn11381_c0), EC 1.1.1.36
   NAD + M_3_Hydroxybutyryl_CoA <=> 2 H+ + NADH + Acetoacetyl-CoA  (cytosol)
   Genes: gnl_DSMZ_unitig_0_quiver_consensus_2001733_2003865 or gnl_DSMZ_unitig_0_quiver_consensus_2122759_2124903 or gnl_DSMZ_unitig_0_quiver_consensus_3621343_3620585

28. (R)-3-Hydroxybutanoyl-CoA:NADP+ oxidoreductase (rxn01453_c0), EC 1.1.1.36
   H+ + NADPH + Acetoacetyl-CoA => NADP + (R)-3-Hydroxybutanoyl-CoA  (cytosol)
   Genes: gnl_DSMZ_unitig_0_quiver_consensus_2001733_2003865 or gnl_DSMZ_unitig_0_quiver_consensus_2122759_2124903 or gnl_DSMZ_unitig_0_quiver_consensus_3621343_3620585

29. (S)-3-Hydroxybutanoyl-CoA:NADP+ oxidoreductase (rxn03861_c0), EC 1.1.1.36
   2 H+ + NADPH + Acetoacetyl-CoA => NADP + 3-Hydroxybutanoyl-CoA  (cytosol)
   Genes: gnl_DSMZ_unitig_0_quiver_consensus_2001733_2003865 or gnl_DSMZ_unitig_0_quiver_consensus_2122759_2124903 or gnl_DSMZ_unitig_0_quiver_consensus_2602549_2601716 or gnl_DSMZ_unitig_0_quiver_consensus_3621343_3620585

Genes: gnl_DSMZ_unitig_0_quiver_consensus_3199167_3200423, gnl_DSMZ_unitig_0_quiver_consensus_3200476_3202149, gnl_DSMZ_unitig_0_quiver_consensus_4565180_4563591, gnl_DSMZ_unitig_0_quiver_consensus_5015478_5013751, gnl_DSMZ_unitig_0_quiver_consensus_5258049_5256388, gnl_DSMZ_unitig_0_quiver_consensus_5260070_5258406, gnl_DSMZ_unitig_0_quiver_consensus_2001733_2003865, gnl_DSMZ_unitig_0_quiver_consensus_2122759_2124903, gnl_DSMZ_unitig_0_quiver_consensus_3621343_3620585, gnl_DSMZ_unitig_0_quiver_consensus_2602549_2601716